BiGGr 562_13958: Lipopolysaccharide Biosynthesis / Recycling
Organism: Escherichia coli (genome 562.13958)
22 reactions and 23 genes.
The model file names no subsystems; reactions are grouped by the subsystem or pathway that their identifiers have in BiGG, VMH, KEGG or MetaCyc, so a group may be only a fragment of its pathway.

reaction | equation | compartment | EC | gene rule | PMID
Tetraacyldisaccharide 4'kinase | ATP(4-) + 2,3,2',3'-tetrakis(3-hydroxytetradecanoyl)-alpha-D-glucosaminyl-1,6-beta-D-glucosamine 1-phosphate(2-) => ADP(3-) + hydron + lipid IVA(4-) | cytosol | 2.7.1.130 | ADJIJLNK_00963 | -
D-glycero-D-manno-hepose 1-phosphate adenyltransferase | ATP(4-) + D-glycero-beta-D-manno-heptose 1-phosphate(2-) + hydron => ADP-D-glycero-beta-D-manno-heptose(2-) + diphosphate(3-) | cytosol | 2.7.7.70 | ADJIJLNK_03036 | -
ADP-D-glycero-D-manno-heptose epimerase | ADP-D-glycero-beta-D-manno-heptose(2-) => ADP-L-glycero-beta-D-manno-heptose(2-) | cytosol | 5.1.3.20 | ADJIJLNK_03608 | -
heptosyltransferase I (LPS core synthesis) | ADP-L-glycero-beta-D-manno-heptose(2-) + (Kdo)2-lipid A(6-) (E. coli) => ADP(3-) + hydron + heptosyl-(KDO)2-lipid A(6-) | cytosol | 2.4 | ADJIJLNK_03610 | -
3-deoxy-D-manno-octulosonic acid transferase | CMP-3-deoxy-beta-D-manno-octulosonate(2-) + lipid IVA(4-) => cytidine 5'-monophosphate(2-) + hydron + (KDO)-lipid IVA(5-) | cytosol | 2.4.99.12 | ADJIJLNK_03622 | -
3-deoxy-D-manno-octulosonic acid transferase | CMP-3-deoxy-beta-D-manno-octulosonate(2-) + (KDO)-lipid IVA(5-) => cytidine 5'-monophosphate(2-) + hydron + (KDO)2-lipid IVA(6-) | cytosol | 2.4.99.13 | ADJIJLNK_03622 | -
sedoheptulose 7-phosphate isomerase | sedoheptulose 7-phosphate(2-) => D-glycero-D-manno-heptose 7-phosphate(2-) | cytosol | 5.3.1.28 | ADJIJLNK_00219 | -
D-glycero-D-manno-heptose 7-phosphate kinase | ATP(4-) + D-glycero-D-manno-heptose 7-phosphate(2-) => ADP(3-) + D-glycero-beta-D-manno-heptose 1,7-bisphosphate(4-) + hydron | cytosol | - | ADJIJLNK_03036 | -
D-glycero-D-manno-heptose 1,7-bisphosphate phosphatase | D-glycero-beta-D-manno-heptose 1,7-bisphosphate(4-) + H2O => D-glycero-beta-D-manno-heptose 1-phosphate(2-) + phosphate | cytosol | - | ADJIJLNK_00196 | -
3-deoxy -D-manno-octulosonic -acid 8-phosphate synthase | aldehydo-D-arabinose 5-phosphate(2-) + H2O + phosphonatoenolpyruvate => 3-deoxy-alpha-D-manno-2-octulosonate-8-phosphate(3-) + phosphate | cytosol | 2.5.1.55 | ADJIJLNK_01236 | -
3-deoxy-manno-octulosonate-8-phosphatase | H2O + 3-deoxy-alpha-D-manno-2-octulosonate-8-phosphate(3-) => 3-deoxy-alpha-D-manno-oct-2-ulosonate + phosphate | cytosol | 3.1.3.45 | ADJIJLNK_03178 | -
3-deoxy-manno-octulosonate cytidylyltransferase | CTP(4-) + 3-deoxy-alpha-D-manno-oct-2-ulosonate => CMP-3-deoxy-beta-D-manno-octulosonate(2-) + diphosphate(3-) | cytosol | 2.7.7.38 | ADJIJLNK_00966 | -
UDP-3-O-acetylglucosamine deacetylase | H2O + UDP-3-O-[(3R)-3-hydroxytetradecanoyl]-N-acetylglucosamine(2-) => acetate + UDP-3-O-[(3R)-3-hydroxytetradecanoyl]-alpha-D-glucosamine(1-) | cytosol | 3.5.1.108 | ADJIJLNK_00093 | -
lipid A transport via ABC system (periplasm) | ATP(4-) [cytosol] + H2O [cytosol] + (Kdo)2-lipid A(6-) (E. coli) [cytosol] => ADP(3-) [cytosol] + hydron [cytosol] + (Kdo)2-lipid A(6-) (E. coli) [periplasm] + phosphate [cytosol] | several | - | ADJIJLNK_00962 | -
lipid A transport via ABC system (periplasm to extracellular) | ATP(4-) [cytosol] + H2O [cytosol] + (Kdo)2-lipid A(6-) (E. coli) [periplasm] => ADP(3-) [cytosol] + hydron [cytosol] + (Kdo)2-lipid A(6-) (E. coli) [extracellular space] + phosphate [cytosol] | several | - | ADJIJLNK_04255 and ADJIJLNK_04254 and ADJIJLNK_03179 and ADJIJLNK_03181 and ADJIJLNK_03180 and ADJIJLNK_00051 and ADJIJLNK_00635 | -
enterobacterial common antigen transferase (flippase, cytoplasm to periplasm) | alpha-D-FucNAc4-(1->4)-beta-D-ManNAcA-(1->4)-D-GlcNAc-undecaprenyl diphosphate(3-) [cytosol] => alpha-D-FucNAc4-(1->4)-beta-D-ManNAcA-(1->4)-D-GlcNAc-undecaprenyl diphosphate(3-) [periplasm] | several | - | ADJIJLNK_03780 | -
UDP-glucuronate C-4'' decarboxylase | NAD(1-) + UDP-alpha-D-glucuronate(3-) => CO2 + NADH(2-) + UDP-beta-L-threo-pentopyranos-4-ulose(2-) | cytosol | 1.1.1.305 | ADJIJLNK_02254 | -
UDP-4''-ketopentose:UDP-4-amino-4-deoxy-L-arabinose aminotransferase | L-glutamate(1-) + UDP-beta-L-threo-pentopyranos-4-ulose(2-) <=> 2-oxoglutarate(2-) + UDP-4-amino-4-deoxy-beta-L-arabinopyranose(1-) | cytosol | 2.6.1.87 | ADJIJLNK_02252 | -
UDP-L-Ara4N formyltransferase | (6R)-10-formyltetrahydrofolate(2-) + UDP-4-amino-4-deoxy-beta-L-arabinopyranose(1-) => hydron + (6S)-5,6,7,8-tetrahydrofolate(2-) + UDP-4-deoxy-4-formamido-beta-L-arabinopyranose(2-) | cytosol | 2.1.2.13 | ADJIJLNK_02254 | -
undecaprenyl phosphate transport (cytoplasm to periplasm) | ditrans,polycis-undecaprenyl phosphate(2-) [periplasm] => ditrans,polycis-undecaprenyl phosphate(2-) [cytosol] | several | - | - | -
KDO(2)-lipid IV A transport via ABC system (periplasm to extracellular) | ATP(4-) [cytosol] + H2O [cytosol] + (KDO)2-lipid IVA(6-) [periplasm] => ADP(3-) [cytosol] + hydron [cytosol] + (KDO)2-lipid IVA(6-) [extracellular space] + phosphate [cytosol] | several | - | ADJIJLNK_04255 and ADJIJLNK_04254 and ADJIJLNK_03179 and ADJIJLNK_03181 and ADJIJLNK_03180 and ADJIJLNK_00051 and ADJIJLNK_00635 | -
3-hydroxybenzoyl-CoA thioesterase | 3-hydroxybenzoyl-CoA(4-) + H2O => 3-hydroxybenzoic acid + coenzyme A(4-) | cytosol | - | ADJIJLNK_00590 | -